KBase model GCF_000831485.1: Transport, Inner Membrane
Organism: Streptococcus iniae
32 reactions and 53 genes.
The model file names no subsystems; reactions are grouped by the subsystem or pathway that their identifiers have in BiGG, VMH, KEGG or MetaCyc, so a group may be only a fragment of its pathway.

- Phosphoenolpyruvate [cytosol] + GLUM [extracellular space] <-> Pyruvate [cytosol] + D-Glucosamine phosphate [cytosol]. D-glucosamine transport via PEP:Pyr PTS, encoded by ptsP [SI82_RS03360].
- Phosphoenolpyruvate [cytosol] + D-Fructose [extracellular space] <-> Pyruvate [cytosol] + D-fructose-1-phosphate [cytosol]. D-fructose transport via PEP:Pyr PTS, encoded by ptsP [SI82_RS03360] and SI82_RS05590.
- Phosphoenolpyruvate [cytosol] + D-Mannitol [extracellular space] <-> Pyruvate [cytosol] + D-mannitol-1-phosphate [cytosol]. mannitol transport via PEP:Pyr PTS, encoded by ptsP [SI82_RS03360] and SI82_RS04480 and SI82_RS04470.
- Phosphoenolpyruvate [cytosol] + Maltose [extracellular space] <-> Pyruvate [cytosol] + maltose-6-phosphate [cytosol]. maltose transport via PEP:Pyr PTS, encoded by ptsP [SI82_RS03360] and SI82_RS01625.
- Phosphoenolpyruvate [cytosol] + Sucrose [extracellular space] <-> Pyruvate [cytosol] + 6-Phosphosucrose [cytosol]. sucrose transport via PEP:Pyr PTS, encoded by ptsP [SI82_RS03360] and SI82_RS09280 and SI82_RS08565.
- Phosphoenolpyruvate [cytosol] + Dulcose [extracellular space] <-> Pyruvate [cytosol] + Galactitol 1-phosphate [cytosol]. Galactitol transport via PEP:Pyr PTS, encoded by SI82_RS09515 and SI82_RS01170 and SI82_RS01160 and ptsP [SI82_RS03360] and SI82_RS01165.
- Phosphoenolpyruvate [cytosol] + N-Acetyl-D-glucosamine [extracellular space] <-> Pyruvate [cytosol] + N-Acetyl-D-glucosamine 6-phosphate [cytosol]. N-Acetyl-D-glucosamine transport via PEP:Pyr PTS, encoded by ptsP [SI82_RS03360].
- Phosphoenolpyruvate [cytosol] + Ursin [extracellular space] <-> Pyruvate [cytosol] + Arbutin-6P [cytosol]. arbutin transport via PEP:Pyr PTS, encoded by ptsP [SI82_RS03360] and SI82_RS05295.
- Phosphoenolpyruvate [cytosol] + Sorbitol [extracellular space] <-> Pyruvate [cytosol] + Sorbitol 6-phosphate [cytosol]. D-sorbitol transport via PEP:Pyr PTS, encoded by ptsP [SI82_RS03360].
- Phosphoenolpyruvate [cytosol] + D-Mannose [extracellular space] <-> Pyruvate [cytosol] + D-mannose-6-phosphate [cytosol]. D-mannose transport via PEP:Pyr PTS, encoded by SI82_RS08250 or (ptsP [SI82_RS03360] and SI82_RS08240 and SI82_RS08245).
- D-Glucose [extracellular space] + Phosphoenolpyruvate [cytosol] <-> Pyruvate [cytosol] + D-glucose-6-phosphate [cytosol]. D-glucose transport via PEP:Pyr PTS, encoded by ptsP [SI82_RS03360] or SI82_RS01625.
- Phosphoenolpyruvate [cytosol] + TRHL [extracellular space] <-> Pyruvate [cytosol] + Trehalose 6-phosphate [cytosol]. trehalose transport via PEP:Pyr PTS, encoded by ptsP [SI82_RS03360] and treP [SI82_RS09755].
- H2O [cytosol] + ATP [cytosol] + L-Leucine [extracellular space] -> ADP [cytosol] + Phosphate [cytosol] + H+ [cytosol] + L-Leucine [cytosol]. nonpolar-amino-acid-transporting ATPase (EC 3.6.3.22), encoded by SI82_RS07290 or SI82_RS07295 or SI82_RS07305 or SI82_RS07310.
- L-Arginine [extracellular space] + Ornithine [cytosol] <-> L-Arginine [cytosol] + Ornithine [extracellular space]. arginine/ornithine antiporter, encoded by SI82_RS09040 and SI82_RS02820.
- H2O [cytosol] + ATP [cytosol] + L-Methionine [extracellular space] -> ADP [cytosol] + Phosphate [cytosol] + L-Methionine [cytosol] + H+ [cytosol]. nonpolar-amino-acid-transporting ATPase (EC 3.6.3.22), encoded by SI82_RS07670 and SI82_RS07685.
- H2O [cytosol] + ATP [cytosol] + Spermidine [extracellular space] -> ADP [cytosol] + Phosphate [cytosol] + H+ [cytosol] + Spermidine [cytosol]. spermidine transport via ABC system (EC 3.6.3.31), encoded by SI82_RS05345 and SI82_RS05350 and SI82_RS05335 and SI82_RS05340.
- H2O [cytosol] + ATP [cytosol] + D-Methionine [extracellular space] -> ADP [cytosol] + Phosphate [cytosol] + H+ [cytosol] + D-Methionine [cytosol]. D-methionine transport via ABC system (EC 7.4.2.j), encoded by SI82_RS07670 and SI82_RS07685.
- H2O [cytosol] + ATP [cytosol] + Putrescine [extracellular space] -> ADP [cytosol] + Phosphate [cytosol] + H+ [cytosol] + Putrescine [cytosol]. putrescine transport via ABC system (EC 3.6.3.31), encoded by SI82_RS05345 and SI82_RS05350 and SI82_RS05335 and SI82_RS05340.
- H2O [cytosol] + ATP [cytosol] + L-Cysteine [extracellular space] -> ADP [cytosol] + Phosphate [cytosol] + H+ [cytosol] + L-Cysteine [cytosol]. ATP phosphohydrolase (polar-amino-acid-importing) (EC 3.6.3.21), encoded by SI82_RS07690.
- H2O [cytosol] + ATP [cytosol] + L-Arabinose [extracellular space] -> ADP [cytosol] + Phosphate [cytosol] + H+ [cytosol] + L-Arabinose [cytosol]. L-arabinose transport via ABC system, encoded by (SI82_RS01865 and SI82_RS02580 and SI82_RS01875 and SI82_RS01870) or SI82_RS01675.
- H2O [cytosol] + ATP [cytosol] + Amylotriose [extracellular space] -> ADP [cytosol] + Phosphate [cytosol] + H+ [cytosol] + Amylotriose [cytosol]. ATP phosphohydrolase (disaccharide-importing) (EC 3.6.3.18), encoded by SI82_RS03805 and SI82_RS03770 and SI82_RS03800 and SI82_RS03795 and SI82_RS03775 and SI82_RS03755.
- H2O [cytosol] + ATP [cytosol] + Maltose [extracellular space] -> ADP [cytosol] + Phosphate [cytosol] + H+ [cytosol] + Maltose [cytosol]. Maltose-ABC transport (EC 3.6.3.18, 3.6.3.19, 3.A.1.1.-), encoded by (SI82_RS01865 and SI82_RS01875 and SI82_RS02580 and SI82_RS01870) or SI82_RS01675 or (SI82_RS03805 and SI82_RS03770 and SI82_RS03800 and SI82_RS03795 and SI82_RS03775 and SI82_RS03755).
- H2O [cytosol] + ATP [cytosol] + BET [extracellular space] -> ADP [cytosol] + Phosphate [cytosol] + H+ [cytosol] + BET [cytosol]. Glycine betaine transport via ABC system (EC 3.A.1.12.-), encoded by (SI82_RS09475 and SI82_RS09470) or SI82_RS05185 or SI82_RS05180 or SI82_RS09475.
- H2O [cytosol] + ATP [cytosol] + L-Proline [extracellular space] -> ADP [cytosol] + Phosphate [cytosol] + H+ [cytosol] + L-Proline [cytosol]. nonpolar-amino-acid-transporting ATPase (EC 3.6.3.22), encoded by SI82_RS05185 or SI82_RS05180.
- Mn2+ [extracellular space] + H+ [extracellular space] -> Mn2+ [cytosol] + H+ [cytosol]. manganese transport in via proton symport (EC 2.A.55.-.-), encoded by SI82_RS01145.
- H2O [cytosol] + ATP [cytosol] + D-Ribose [extracellular space] -> ADP [cytosol] + Phosphate [cytosol] + H+ [cytosol] + D-Ribose [cytosol]. monosaccharide-transporting ATPase (EC 3.6.3.17), encoded by SI82_RS02875 and SI82_RS02880 and SI82_RS02870 and SI82_RS09120 and rbsD [SI82_RS02865].
- H2O [cytosol] + ATP [cytosol] + crotonobetaine [extracellular space] -> ADP [cytosol] + Phosphate [cytosol] + H+ [cytosol] + crotonobetaine [cytosol]. Crotono-betaine ABC transport, encoded by SI82_RS09475 and SI82_RS09470.
- H2O [cytosol] + ATP [cytosol] + Maltohexaose [extracellular space] -> ADP [cytosol] + Phosphate [cytosol] + H+ [cytosol] + Maltohexaose [cytosol]. maltohexaose transport via ABC system, encoded by (SI82_RS03770 and SI82_RS03800) or (SI82_RS03795 and SI82_RS03775) or (SI82_RS03805 and SI82_RS03755).
- H2O [cytosol] + ATP [cytosol] + L-Isoleucine [extracellular space] -> ADP [cytosol] + Phosphate [cytosol] + H+ [cytosol] + L-Isoleucine [cytosol]. nonpolar-amino-acid-transporting ATPase (EC 3.6.3.22), encoded by SI82_RS07290 or SI82_RS07295 or SI82_RS07305.
- H2O [cytosol] + ATP [cytosol] + L-Glutamine [extracellular space] -> ADP [cytosol] + Phosphate [cytosol] + L-Glutamine [cytosol] + H+ [cytosol]. ATP phosphohydrolase (polar-amino-acid-importing) (EC 3.6.3.21, 7.4.2.1), encoded by SI82_RS03720 and SI82_RS03020 and SI82_RS03715.
- H2O [cytosol] + ATP [cytosol] + L-Valine [extracellular space] -> ADP [cytosol] + Phosphate [cytosol] + H+ [cytosol] + L-Valine [cytosol]. nonpolar-amino-acid-transporting ATPase (EC 3.6.3.22), encoded by SI82_RS07290 or SI82_RS07295 or SI82_RS07305.
- H2O [cytosol] + ATP [cytosol] + D-Glucose [extracellular space] -> ADP [cytosol] + Phosphate [cytosol] + D-Glucose [cytosol] + H+ [cytosol]. D-Glucose-ABC transport (EC 7.5.2.-), encoded by (SI82_RS01865 and SI82_RS02580 and SI82_RS01875 and SI82_RS01870) or SI82_RS01675.

Genes: ptsP, SI82_RS05590, SI82_RS07290, SI82_RS07295, SI82_RS07305, SI82_RS07310, SI82_RS04480, SI82_RS04470, SI82_RS09040, SI82_RS02820, SI82_RS01625, SI82_RS07670, SI82_RS07685, SI82_RS09280, SI82_RS08565, SI82_RS09515, SI82_RS01170, SI82_RS01160, SI82_RS01165, SI82_RS05345, SI82_RS05350, SI82_RS05335, SI82_RS05340, SI82_RS05295, SI82_RS07690, SI82_RS01865, SI82_RS02580, SI82_RS01875, SI82_RS01870, SI82_RS01675, SI82_RS03805, SI82_RS03770, SI82_RS03800, SI82_RS03795, SI82_RS03775, SI82_RS03755, SI82_RS08250, SI82_RS08240, SI82_RS08245, SI82_RS09475, SI82_RS09470, SI82_RS05185, SI82_RS05180, SI82_RS01145, treP, SI82_RS02875, SI82_RS02880, SI82_RS02870, SI82_RS09120, rbsD, SI82_RS03720, SI82_RS03020, SI82_RS03715